AGORA2 Escherichia coli KTE33: Citric acid cycle
Organism: Escherichia coli KTE33
26 reactions and 43 genes.

- Citrate <=> cis-Aconitate + H2O in the cytosol. aconitase (half-reaction A, Citrate hydro-lyase) (EC 4.2.1.3), encoded by WEW_RS07545 or (WEW_RS17020 and (WP_016158388.1 or WEW_RS17020)).
- cis-Aconitate + H2O <=> Isocitrate in the cytosol. aconitase (half-reaction B, Isocitrate hydro-lyase) (EC 4.2.1.3), encoded by WEW_RS07545 or (WEW_RS17020 and (WP_016158388.1 or WEW_RS17020)).
- Isocitrate + NAD+ => 2-Oxoglutarate + CO2 + NADH in the cytosol. isocitrate dehydrogenase NAD irreversible, no gene assigned.
- 2-Oxoglutarate + H+ + Thiamine diphosphate => 3-Carboxy-1-hydroxypropyl-ThPP + CO2 in the cytosol. 2-oxoglutarate dehydrogenase (EC 1.2.4.2), encoded by 1169351.3.1828_12.peg or 1169351.3.1829_11.peg or 1169351.3.2430_13.peg.
- 3-Carboxy-1-hydroxypropyl-ThPP + lipoamide <=> S-Succinyldihydrolipoamide + Thiamine diphosphate in the cytosol. 3-Carboxy-1-hydroxypropyl-ThPP:lipoamide (EC 1.2.4.2), encoded by 1169351.3.1828_12.peg or 1169351.3.1829_11.peg or 1169351.3.2430_13.peg.
- Isocitrate + NADP+ => 2-Oxoglutarate + CO2 + NADPH in the cytosol. Isocitrate Dehydrogenase (NADP) (EC 1.1.1.42), encoded by 1169351.3.218_7.peg.
- Isocitrate => glyoxylate + Succinate in the cytosol. Isocitrate lyase (EC 4.1.3.1), encoded by 1169351.3.3484_41.peg.
- FAD + Succinate => FADH2 + Fumarate in the cytosol. succinate dehydrogenase, no gene assigned.
- Fumarate + Menaquinol 8 => Menaquinone 8 + Succinate in the cytosol. fumarate reductase (EC 1.3.99.1), encoded by 1169351.3.1832_22.peg or 1169351.3.3748_26.peg or 1169351.3.3749_24.peg or 1169351.3.3751_22.peg.
- L-malate + Menaquinone 8 => Menaquinol 8 + Oxaloacetate in the cytosol. Malate dehydrogenase (menaquinone 8 as acceptor) (EC 1.1.5.4), encoded by 1169351.3.1296_40.peg.
- L-malate + NAD+ <=> H+ + NADH + Oxaloacetate in the cytosol. Malate Dehydrogenase (EC 1.1.1.299, 1.1.1.37), encoded by 1169351.3.1760_38.peg or 1169351.3.2677_38.peg.
- ITP(3-) + Oxaloacetate => CO2 + IDP(3-) + Phosphoenolpyruvate in the cytosol. ITP oxaloacetate carboxy lyase adding ITP phosphoenolpyruvate forming, irreversible, encoded by WEW_RS01260.
- Citrate + CoA + H+ <=> Acetyl-CoA + H2O + Oxaloacetate in the cytosol. Oxaloacetate synthase, reversible (EC 2.3.3.1, 2.3.3.3, 4.1.3.7), encoded by 1169351.3.1835.peg.
- ATP + Oxaloacetate => ADP + CO2 + Phosphoenolpyruvate in the cytosol. phosphoenolpyruvate carboxykinase (EC 4.1.1.49), encoded by WEW_RS05605.
- Menaquinone 8 + Succinate => Fumarate + Menaquinol 8 in the cytosol. succinate dehydrogenase (irreversible) (menaquinone8), encoded by 1169351.3.1833_33.peg or 1169351.3.1834_29.peg or 1169351.3.3797_27.peg.
- 2-Demethylmenaquinol 8 + Fumarate => 2-Demethylmenaquinone 8 + Succinate in the cytosol. fumarate reductase (EC 1.3.99.1), encoded by 1169351.3.1832_22.peg or 1169351.3.3748_26.peg or 1169351.3.3749_24.peg or 1169351.3.3751_22.peg.
- Ubiquinone-8 + Succinate => Fumarate + Ubiquinol-8 in the cytosol. succinate dehydrogenase (irreversible) (EC 1.3.5.2), encoded by 1169351.3.1833_33.peg or 1169351.3.1834_29.peg or 1169351.3.3797_27.peg.
- Fumarate + Ubiquinol-8 => Ubiquinone-8 + Succinate in the cytosol. fumarate reductase (EC 1.3.99.1), no gene assigned.
- ATP + CoA + Succinate <=> ADP + phosphate + Succinyl-CoA in the cytosol. succinyl-CoA synthetase (ADP-forming) (EC 6.2.1.5), encoded by 1169351.3.1826_20.peg or 1169351.3.1827_21.peg.
- dihydrolipoamide + Succinyl-CoA => S-Succinyldihydrolipoamide + CoA in the cytosol. succinyl-CoA:enzyme N6-(dihydrolipoyl)lysine S-succinyltransferase, irreversible, encoded by 1169351.3.1828_12.peg or 1169351.3.1829_11.peg or 1169351.3.2430_13.peg.
- Fumarate + H2O <=> L-malate in the cytosol. Fumarase (EC 4.2.1.2), encoded by 1169351.3.3606_35.peg or 1169351.3.4215_36.peg or 1169351.3.478_34.peg or 1169351.3.479_36.peg.
- FAD + L-malate => FADH2 + Oxaloacetate in the cytosol. (S)-Malate:FAD oxidoreductase, irreversible, encoded by WEW_RS14610 or WP_000758044.1.
- L-malate + Ubiquinone-8 => Oxaloacetate + Ubiquinol-8 in the cytosol. Malate dehydrogenase (ubiquinone 8 as acceptor) (EC 1.1.5.4), encoded by 1169351.3.1296_40.peg.
- L-malate + NAD+ => CO2 + NADH + Pyruvate in the cytosol. malic enzyme (NAD) (EC 1.1.1.38), encoded by WEW_RS17995 or WP_016158270.1.
- Citrate => Acetate + Oxaloacetate in the cytosol. Citrate Lyase (EC 4.1.3.6), encoded by WEW_RS10000 or (WEW_RS09995 or WP_000192252.1) or WEW_RS10005.
- FADH2 + Ubiquinone-8 <=> FAD + Ubiquinol-8 in the cytosol. succinate dehyrdogenase (EC 1.3.99.1), encoded by ((WEW_RS01065 or WEW_RS10480) and (WP_016159061.1 or WEW_RS00825 or WEW_RS10475 or WEW_RS01060)) or WEW_RS10465 or WEW_RS10470.

Genes: 1169351.3.1828_12.peg, 1169351.3.1829_11.peg, 1169351.3.2430_13.peg, WEW_RS07545, WEW_RS17020, WP_016158388.1, WEW_RS10000, WEW_RS09995, WP_000192252.1, WEW_RS10005, 1169351.3.1832_22.peg, 1169351.3.3748_26.peg, 1169351.3.3749_24.peg, 1169351.3.3751_22.peg, 1169351.3.3606_35.peg, 1169351.3.4215_36.peg, 1169351.3.478_34.peg, 1169351.3.479_36.peg, 1169351.3.218_7.peg, 1169351.3.3484_41.peg, WEW_RS14610, WP_000758044.1, 1169351.3.1760_38.peg, 1169351.3.2677_38.peg, 1169351.3.1296_40.peg, WEW_RS17995, WP_016158270.1, WEW_RS01260, 1169351.3.1835.peg, WEW_RS05605, WEW_RS01065, WEW_RS10480, WP_016159061.1, WEW_RS00825, WEW_RS10475, WEW_RS01060, WEW_RS10465, WEW_RS10470, 1169351.3.1833_33.peg, 1169351.3.1834_29.peg, 1169351.3.3797_27.peg, 1169351.3.1826_20.peg, 1169351.3.1827_21.peg